One subsystem of Gut microbiome atlas model msp_0028, a genome-scale metabolic model of Parabacteroides goldsteinii (metagenomic species pangenome msp_0028): 14 reactions.
The model file names no subsystems; reactions are grouped by the subsystem or pathway that their identifiers have in BiGG, VMH, KEGG or MetaCyc, so a group may be only a fragment of its pathway.

reaction | equation | compartment | EC | gene rule | PMID
N-Formylanthranilate amidohydrolase | H2O + Formylanthranilate ⇌ Formate + H+ + Anthranilate | cytosol | 3.5.1.9 | - | -
N-Formyl-L-kynurenine amidohydrolase | H2O + N-Formylkynurenine ⇌ Formate + H+ + L-Kynurenine | cytosol | 3.5.1.9 | - | -
Aryl-formylamine amidohydrolase | H2O + 5-Hydroxy-N-formylkynurenine ⇌ Formate + H+ + 5-Hydroxykynurenine | cytosol | 3.5.1.9 | - | -
L-Kynurenine:2-oxoglutarate aminotransferase | 2-Oxoglutarate + L-Kynurenine ⇌ L-Glutamate + 4-(2-Aminophenyl)-2,4-dioxobutanoate | cytosol | 2.6.1.7 | - | -
3-Hydroxy-L-kynurenine:2-oxoglutarate aminotransferase | 2-Oxoglutarate + 3-Hydroxy-L-kynurenine ⇌ L-Glutamate + 4-(2-Amino-3-hydroxyphenyl)-2,4-dioxobutanoate | cytosol | 2.6.1.7 | - | -
2-Oxoadipate:lipoamde 2-oxidoreductase(decarboxylating and | NAD + CoA + 2-Oxoadipate → NADH + CO2 + Glutaryl-CoA | cytosol | 1.2.4.2, 1.8.1.4, 2.3.1.61 | - | -
Indol-3-yl-pyruvate carboxy-lyase | H+ + Indolepyruvate → CO2 + Indoleacetaldehyde | cytosol | 4.1.1.43, 4.1.1.74, 4.1.1.28 | - | -
Indole-3-acetaldehyde:NAD+ oxidoreductase | H2O + NAD + Indoleacetaldehyde → NADH + 2 H+ + Indoleacetate | cytosol | 1.2.1.3 | - | -
3-Indoleacetonitrile aminohydrolase | 2 H2O + 3-Indoleacetonitrile ⇌ NH3 + Indoleacetate | cytosol | 3.5.5.1 | - | -
Indole-3-acetamide amidohydrolase | H2O + Indole-3-acetamide → NH3 + Indoleacetate | cytosol | 3.5.1.4 | - | -
S-Adenosyl-L-homocysteine:N-acetylserotonin O-methyltransferase | S-Adenosyl-L-methionine + N-Acetylserotonin → S-Adenosyl-homocysteine + H+ + Melatonin | cytosol | 2.1.1.4 | - | -
5-Hydroxyindoleacetaldehyde:NAD+ oxidoreductase | H2O + NAD + 5-Hydroxyindoleacetaldehyde → NADH + 2 H+ + 5-Hydroxyindoleacetate | cytosol | 1.2.1.3 | - | -
S-Adenosyl-L-methionine:N-acetylserotonin O-methyltransferase | S-Adenosyl-L-methionine + 5-Hydroxyindoleacetate → S-Adenosyl-homocysteine + H+ + 5-Methoxyindoleacetate | cytosol | 2.1.1.4 | - | -
Hydorogen-peroxide:hydrogen-peroxide oxidoreductase | 4 O2 + 2 3-Hydroxyanthranilate → 2 H2O2 + 2 O2- + Cinnavalininate | cytosol | 1.11.1.6 | - | -

Subsystem: Tryptophan metabolism